One subsystem of AGORA2 Erysipelotrichaceae nov ERR1022332, a genome-scale metabolic model of Erysipelotrichaceae nov ERR1022332, version 2.01: 94 reactions and 93 genes.

1. Acetaldehyde Reversible Transport
   Acetaldehyde [extracellular space] <=> Acetaldehyde [cytosol]

2. N-Acetyl-D-glucosamine transport via PEP:Pyr PTS, EC 2.7.1.69
   N-acetyl-D-glucosamine [extracellular space] + Phosphoenolpyruvate [cytosol] => N-acetyl-D-glucosamine 6-phosphate(2-) [cytosol] + Pyruvate [cytosol]
   Genes: ERR1022332.contigs.RAST.CDS.334 and unknown gene and ERR1022332.contigs.RAST.CDS.334 and ERR1022332.contigs.RAST.CDS.1622

3. L-alanyl-L-aspartate transport via ABC system
   L-alanyl-L-aspartate [extracellular space] + ATP [cytosol] + Water [cytosol] => ADP [cytosol] + L-alanyl-L-aspartate [cytosol] + proton [cytosol] + hydrogenphosphate [cytosol]
   Genes: (ERR1022332.contigs.RAST.CDS.2143 or ERR1022332.contigs.RAST.CDS.615 or ERR1022332.contigs.RAST.CDS.796) or ERR1022332.contigs.RAST.CDS.794 or (ERR1022332.contigs.RAST.CDS.616 or ERR1022332.contigs.RAST.CDS.795) or (ERR1022332.contigs.RAST.CDS.35 or ERR1022332.contigs.RAST.CDS.619 or ERR1022332.contigs.RAST.CDS.792 or ERR1022332.contigs.RAST.CDS.791 or ERR1022332.contigs.RAST.CDS.2141)

4. L-alanyl-L-glutamine transport via ABC system
   L-alanyl-L-glutamine [extracellular space] + ATP [cytosol] + Water [cytosol] => ADP [cytosol] + L-alanyl-L-glutamine [cytosol] + proton [cytosol] + hydrogenphosphate [cytosol]
   Genes: (ERR1022332.contigs.RAST.CDS.796 or ERR1022332.contigs.RAST.CDS.2143 or ERR1022332.contigs.RAST.CDS.615) or ERR1022332.contigs.RAST.CDS.794 or (ERR1022332.contigs.RAST.CDS.795 or ERR1022332.contigs.RAST.CDS.616) or (ERR1022332.contigs.RAST.CDS.792 or ERR1022332.contigs.RAST.CDS.619 or ERR1022332.contigs.RAST.CDS.35 or ERR1022332.contigs.RAST.CDS.2141 or ERR1022332.contigs.RAST.CDS.791)

5. L-alanyl-L-glutamate transport via ABC system
   L-alanyl-L-glutamate [extracellular space] + ATP [cytosol] + Water [cytosol] => ADP [cytosol] + L-alanyl-L-glutamate [cytosol] + proton [cytosol] + hydrogenphosphate [cytosol]
   Genes: (ERR1022332.contigs.RAST.CDS.2143 or ERR1022332.contigs.RAST.CDS.615 or ERR1022332.contigs.RAST.CDS.796) or ERR1022332.contigs.RAST.CDS.794 or (ERR1022332.contigs.RAST.CDS.795 or ERR1022332.contigs.RAST.CDS.616) or (ERR1022332.contigs.RAST.CDS.35 or ERR1022332.contigs.RAST.CDS.619 or ERR1022332.contigs.RAST.CDS.792 or ERR1022332.contigs.RAST.CDS.791 or ERR1022332.contigs.RAST.CDS.2141)

6. L-alanylglycine transport via ABC system
   L-alanylglycine [extracellular space] + ATP [cytosol] + Water [cytosol] => ADP [cytosol] + L-alanylglycine [cytosol] + proton [cytosol] + hydrogenphosphate [cytosol]
   Genes: (ERR1022332.contigs.RAST.CDS.796 or ERR1022332.contigs.RAST.CDS.615 or ERR1022332.contigs.RAST.CDS.2143) or ERR1022332.contigs.RAST.CDS.794 or (ERR1022332.contigs.RAST.CDS.795 or ERR1022332.contigs.RAST.CDS.616) or (ERR1022332.contigs.RAST.CDS.35 or ERR1022332.contigs.RAST.CDS.619 or ERR1022332.contigs.RAST.CDS.792 or ERR1022332.contigs.RAST.CDS.791 or ERR1022332.contigs.RAST.CDS.2141)

7. L-alanyl-L-histidine transport via ABC system
   L-alanyl-L-histidine [extracellular space] + ATP [cytosol] + Water [cytosol] => ADP [cytosol] + L-alanyl-L-histidine [cytosol] + proton [cytosol] + hydrogenphosphate [cytosol]
   Genes: (ERR1022332.contigs.RAST.CDS.2143 or ERR1022332.contigs.RAST.CDS.615 or ERR1022332.contigs.RAST.CDS.796) or ERR1022332.contigs.RAST.CDS.794 or (ERR1022332.contigs.RAST.CDS.616 or ERR1022332.contigs.RAST.CDS.795) or (ERR1022332.contigs.RAST.CDS.35 or ERR1022332.contigs.RAST.CDS.792 or ERR1022332.contigs.RAST.CDS.619 or ERR1022332.contigs.RAST.CDS.791 or ERR1022332.contigs.RAST.CDS.2141)

8. L-alanyl-L-leucine transport via ABC system
   L-alanyl-L-leucine [extracellular space] + ATP [cytosol] + Water [cytosol] => ADP [cytosol] + L-alanyl-L-leucine [cytosol] + proton [cytosol] + hydrogenphosphate [cytosol]
   Genes: (ERR1022332.contigs.RAST.CDS.796 or ERR1022332.contigs.RAST.CDS.2143 or ERR1022332.contigs.RAST.CDS.615) or ERR1022332.contigs.RAST.CDS.794 or (ERR1022332.contigs.RAST.CDS.795 or ERR1022332.contigs.RAST.CDS.616) or (ERR1022332.contigs.RAST.CDS.791 or ERR1022332.contigs.RAST.CDS.2141 or ERR1022332.contigs.RAST.CDS.35 or ERR1022332.contigs.RAST.CDS.792 or ERR1022332.contigs.RAST.CDS.619)

9. L-alanyl-L-threonine transport via ABC system
   L-alanyl-L-threonine [extracellular space] + ATP [cytosol] + Water [cytosol] => ADP [cytosol] + L-alanyl-L-threonine [cytosol] + proton [cytosol] + hydrogenphosphate [cytosol]
   Genes: (ERR1022332.contigs.RAST.CDS.796 or ERR1022332.contigs.RAST.CDS.2143 or ERR1022332.contigs.RAST.CDS.615) or ERR1022332.contigs.RAST.CDS.794 or (ERR1022332.contigs.RAST.CDS.795 or ERR1022332.contigs.RAST.CDS.616) or (ERR1022332.contigs.RAST.CDS.35 or ERR1022332.contigs.RAST.CDS.619 or ERR1022332.contigs.RAST.CDS.792 or ERR1022332.contigs.RAST.CDS.791 or ERR1022332.contigs.RAST.CDS.2141)

10. L-Alanine Reversible Transport via Proton Symport
   L-alanine [extracellular space] + proton [extracellular space] <=> L-alanine [cytosol] + proton [cytosol]

11. arbutin transport via PEP:Pyr PTS
   Arbutin [extracellular space] + Phosphoenolpyruvate [cytosol] => Arbutin 6-phosphate [cytosol] + Pyruvate [cytosol]
   Genes: (ERR1022332.contigs.RAST.CDS.429 or ERR1022332.contigs.RAST.CDS.1075 or ERR1022332.contigs.RAST.CDS.1653 or ERR1022332.contigs.RAST.CDS.1573) and (ERR1022332.contigs.RAST.CDS.429 or ERR1022332.contigs.RAST.CDS.1075 or ERR1022332.contigs.RAST.CDS.1573 or ERR1022332.contigs.RAST.CDS.1653) and (ERR1022332.contigs.RAST.CDS.1653 or ERR1022332.contigs.RAST.CDS.1573 or ERR1022332.contigs.RAST.CDS.1075 or ERR1022332.contigs.RAST.CDS.429) and unknown gene and ERR1022332.contigs.RAST.CDS.1622

12. Biotin transport via ABC system
   ATP [cytosol] + Biotin [extracellular space] + Water [cytosol] => ADP [cytosol] + Biotin [cytosol] + proton [cytosol] + hydrogenphosphate [cytosol]
   Genes: ERR1022332.contigs.RAST.CDS.1932

13. Calcium transport via proton antiport, irreversible
   calcium(2+) [extracellular space] + proton [cytosol] => calcium(2+) [cytosol] + proton [extracellular space]

14. cadmium transport out via ABC system, EC 3.6.3.3, 3.6.3.46
   ATP [cytosol] + Cadmium [cytosol] + Water [cytosol] => ADP [cytosol] + Cadmium [extracellular space] + proton [cytosol] + hydrogenphosphate [cytosol]
   Genes: ERR1022332.contigs.RAST.CDS.2239 or ERR1022332.contigs.RAST.CDS.1872 or ERR1022332.contigs.RAST.CDS.707

15. cellobiose transport via PEPPyr PTS
   cellobiose [extracellular space] + Phosphoenolpyruvate [cytosol] => 6-Phospho-beta-D-glucosyl-(1,4)-D-glucose [cytosol] + Pyruvate [cytosol]
   Genes: ((ERR1022332.contigs.RAST.CDS.1994 or ERR1022332.contigs.RAST.CDS.2328 or ERR1022332.contigs.RAST.CDS.2306 or ERR1022332.contigs.RAST.CDS.1900 or ERR1022332.contigs.RAST.CDS.651 or ERR1022332.contigs.RAST.CDS.627 or ERR1022332.contigs.RAST.CDS.799 or ERR1022332.contigs.RAST.CDS.634 or ERR1022332.contigs.RAST.CDS.650 or ERR1022332.contigs.RAST.CDS.12 or ERR1022332.contigs.RAST.CDS.2268 or ERR1022332.contigs.RAST.CDS.731 or ERR1022332.contigs.RAST.CDS.1674 or ERR1022332.contigs.RAST.CDS.1510) and (ERR1022332.contigs.RAST.CDS.1508 or ERR1022332.contigs.RAST.CDS.25 or ERR1022332.contigs.RAST.CDS.1506)) or (ERR1022332.contigs.RAST.CDS.1509 or ERR1022332.contigs.RAST.CDS.1192 or ERR1022332.contigs.RAST.CDS.250 or ERR1022332.contigs.RAST.CDS.2204 or ERR1022332.contigs.RAST.CDS.1065 or ERR1022332.contigs.RAST.CDS.2197 or ERR1022332.contigs.RAST.CDS.2203 or ERR1022332.contigs.RAST.CDS.1995)

16. L-cysteinylglycine transport via ABC system
   ATP [cytosol] + L-cysteinylglycine [extracellular space] + Water [cytosol] => ADP [cytosol] + L-cysteinylglycine [cytosol] + proton [cytosol] + hydrogenphosphate [cytosol]
   Genes: (ERR1022332.contigs.RAST.CDS.615 or ERR1022332.contigs.RAST.CDS.2143 or ERR1022332.contigs.RAST.CDS.796) or ERR1022332.contigs.RAST.CDS.794 or (ERR1022332.contigs.RAST.CDS.616 or ERR1022332.contigs.RAST.CDS.795) or (ERR1022332.contigs.RAST.CDS.35 or ERR1022332.contigs.RAST.CDS.619 or ERR1022332.contigs.RAST.CDS.792 or ERR1022332.contigs.RAST.CDS.791 or ERR1022332.contigs.RAST.CDS.2141)

17. CO2 Transporter via Diffusion
   Carbon dioxide [extracellular space] <=> Carbon dioxide [cytosol]

18. cobalt transport in/out via permease (no H+)
   Co2+ [cytosol] <=> Co2+ [extracellular space]

19. chromate transport out via proton antiport
   chromate [cytosol] + proton [extracellular space] <=> chromate [extracellular space] + proton [cytosol]
   Genes: ERR1022332.contigs.RAST.CDS.401

20. M-diaminopimelic acid ABC transport
   meso-2,6-Diaminoheptanedioate [extracellular space] + ATP [cytosol] + Water [cytosol] => meso-2,6-Diaminoheptanedioate [cytosol] + ADP [cytosol] + proton [cytosol] + hydrogenphosphate [cytosol]

21. Deoxyribose transport via ABC system
   ATP [cytosol] + 2-deoxy-D-ribose [extracellular space] + Water [cytosol] => ADP [cytosol] + 2-deoxy-D-ribose [cytosol] + proton [cytosol] + hydrogenphosphate [cytosol]
   Genes: unknown genes and ERR1022332.contigs.RAST.CDS.2226 and unknown gene

22. D-Lactate Transport via Proton Symport
   proton [extracellular space] + D-lactate [extracellular space] <=> proton [cytosol] + D-lactate [cytosol]

23. ethanol reversible transport via proton symport
   Ethanol [extracellular space] + proton [extracellular space] <=> Ethanol [cytosol] + proton [cytosol]

24. iron (II) transport via ABC system
   ATP [cytosol] + Fe2+ [extracellular space] + Water [cytosol] => ADP [cytosol] + Fe2+ [cytosol] + proton [cytosol] + hydrogenphosphate [cytosol]
   Genes: ERR1022332.contigs.RAST.CDS.2596 or ERR1022332.contigs.RAST.CDS.599

25. iron (III) transport via ABC system, EC 3.6.3.30
   ATP [cytosol] + Fe3+ [extracellular space] + Water [cytosol] => ADP [cytosol] + Fe3+ [cytosol] + proton [cytosol] + hydrogenphosphate [cytosol]

26. Folate Transport via Proton Symport
   Folate [extracellular space] + proton [extracellular space] <=> Folate [cytosol] + proton [cytosol]

27. formate transport in via proton symport
   Formate [extracellular space] + proton [extracellular space] <=> Formate [cytosol] + proton [cytosol]
   Genes: ERR1022332.contigs.RAST.CDS.2090

28. D-fructose transport via PEP:Pyr PTS
   D-Fructose [extracellular space] + Phosphoenolpyruvate [cytosol] => D-Fructose 1-phosphate [cytosol] + Pyruvate [cytosol]
   Genes: (ERR1022332.contigs.RAST.CDS.312 or ERR1022332.contigs.RAST.CDS.1209) and ERR1022332.contigs.RAST.CDS.1622 and (ERR1022332.contigs.RAST.CDS.1209 or ERR1022332.contigs.RAST.CDS.312) and unknown gene and (ERR1022332.contigs.RAST.CDS.1209 or ERR1022332.contigs.RAST.CDS.312)

29. Galactitol transport via PEP:Pyr PTS
   galactitol [extracellular space] + Phosphoenolpyruvate [cytosol] => Galactitol 1-phosphate [cytosol] + Pyruvate [cytosol]
   Genes: ERR1022332.contigs.RAST.CDS.1622 and unknown genes

30. D-galactose transport via ABC system, EC 3.6.3.17
   ATP [cytosol] + D-Galactose [extracellular space] + Water [cytosol] => ADP [cytosol] + D-Galactose [cytosol] + proton [cytosol] + hydrogenphosphate [cytosol]

31. D-glucosamine transport via PEP:Pyr PTS
   D-Glucosamine [extracellular space] + Phosphoenolpyruvate [cytosol] => D-Glucosamine 6-phosphate [cytosol] + Pyruvate [cytosol]
   Genes: ERR1022332.contigs.RAST.CDS.1622 and unknown gene

32. D-glucose transport via PEP:Pyr PTS
   D-glucose [extracellular space] + Phosphoenolpyruvate [cytosol] => D-Glucose 6-phosphate [cytosol] + Pyruvate [cytosol]
   Genes: (unknown gene and ERR1022332.contigs.RAST.CDS.1622 and unknown genes or (ERR1022332.contigs.RAST.CDS.2591 and ERR1022332.contigs.RAST.CDS.2591)

33. L-glutamine transport via ABC system, EC 3.6.3.21
   ATP [cytosol] + L-glutamine [extracellular space] + Water [cytosol] => ADP [cytosol] + L-glutamine [cytosol] + proton [cytosol] + hydrogenphosphate [cytosol]
   Genes: unknown gene and ERR1022332.contigs.RAST.CDS.189 and unknown gene

34. L-glutamate transport via proton symport, reversible
   L-glutamate [extracellular space] + proton [extracellular space] <=> L-glutamate [cytosol] + proton [cytosol]
   Genes: ERR1022332.contigs.RAST.CDS.921

35. Glycyl-L-asparagine transport via ABC system
   ATP [cytosol] + Glycyl-L-asparagine [extracellular space] + Water [cytosol] => ADP [cytosol] + Glycyl-L-asparagine [cytosol] + proton [cytosol] + hydrogenphosphate [cytosol]
   Genes: (ERR1022332.contigs.RAST.CDS.615 or ERR1022332.contigs.RAST.CDS.2143 or ERR1022332.contigs.RAST.CDS.796) or ERR1022332.contigs.RAST.CDS.794 or (ERR1022332.contigs.RAST.CDS.616 or ERR1022332.contigs.RAST.CDS.795) or (ERR1022332.contigs.RAST.CDS.619 or ERR1022332.contigs.RAST.CDS.792 or ERR1022332.contigs.RAST.CDS.35 or ERR1022332.contigs.RAST.CDS.2141 or ERR1022332.contigs.RAST.CDS.791)

36. Glycyl-L-aspartate transport via ABC system
   ATP [cytosol] + Glycyl-L-aspartate [extracellular space] + Water [cytosol] => ADP [cytosol] + Glycyl-L-aspartate [cytosol] + proton [cytosol] + hydrogenphosphate [cytosol]
   Genes: (ERR1022332.contigs.RAST.CDS.796 or ERR1022332.contigs.RAST.CDS.2143 or ERR1022332.contigs.RAST.CDS.615) or ERR1022332.contigs.RAST.CDS.794 or (ERR1022332.contigs.RAST.CDS.616 or ERR1022332.contigs.RAST.CDS.795) or (ERR1022332.contigs.RAST.CDS.791 or ERR1022332.contigs.RAST.CDS.2141 or ERR1022332.contigs.RAST.CDS.35 or ERR1022332.contigs.RAST.CDS.792 or ERR1022332.contigs.RAST.CDS.619)

37. Gly-Cys ABC transporter
   ATP [cytosol] + Gly-Cys [extracellular space] + Water [cytosol] => ADP [cytosol] + Gly-Cys [cytosol] + proton [cytosol] + hydrogenphosphate [cytosol]
   Genes: (ERR1022332.contigs.RAST.CDS.796 or ERR1022332.contigs.RAST.CDS.2143 or ERR1022332.contigs.RAST.CDS.615) or ERR1022332.contigs.RAST.CDS.794 or (ERR1022332.contigs.RAST.CDS.795 or ERR1022332.contigs.RAST.CDS.616) or (ERR1022332.contigs.RAST.CDS.791 or ERR1022332.contigs.RAST.CDS.2141 or ERR1022332.contigs.RAST.CDS.35 or ERR1022332.contigs.RAST.CDS.619 or ERR1022332.contigs.RAST.CDS.792)

38. Glycyl-L-glutamine transport via ABC system
   ATP [cytosol] + Glycyl-L-glutamine [extracellular space] + Water [cytosol] => ADP [cytosol] + Glycyl-L-glutamine [cytosol] + proton [cytosol] + hydrogenphosphate [cytosol]
   Genes: (ERR1022332.contigs.RAST.CDS.796 or ERR1022332.contigs.RAST.CDS.615 or ERR1022332.contigs.RAST.CDS.2143) or ERR1022332.contigs.RAST.CDS.794 or (ERR1022332.contigs.RAST.CDS.795 or ERR1022332.contigs.RAST.CDS.616) or (ERR1022332.contigs.RAST.CDS.792 or ERR1022332.contigs.RAST.CDS.619 or ERR1022332.contigs.RAST.CDS.35 or ERR1022332.contigs.RAST.CDS.2141 or ERR1022332.contigs.RAST.CDS.791)

39. Glycyl-L-glutamate transport via ABC system
   ATP [cytosol] + Glycyl-L-glutamate [extracellular space] + Water [cytosol] => ADP [cytosol] + Glycyl-L-glutamate [cytosol] + proton [cytosol] + hydrogenphosphate [cytosol]
   Genes: (ERR1022332.contigs.RAST.CDS.2143 or ERR1022332.contigs.RAST.CDS.615 or ERR1022332.contigs.RAST.CDS.796) or ERR1022332.contigs.RAST.CDS.794 or (ERR1022332.contigs.RAST.CDS.795 or ERR1022332.contigs.RAST.CDS.616) or (ERR1022332.contigs.RAST.CDS.791 or ERR1022332.contigs.RAST.CDS.2141 or ERR1022332.contigs.RAST.CDS.35 or ERR1022332.contigs.RAST.CDS.792 or ERR1022332.contigs.RAST.CDS.619)

40. Transport of Glycylleucine by the Apical Pept1 Amino Acid Transporters
   Glycylleucine [extracellular space] + proton [extracellular space] => Glycylleucine [cytosol] + proton [cytosol]
   Genes: (ERR1022332.contigs.RAST.CDS.2143 or ERR1022332.contigs.RAST.CDS.615 or ERR1022332.contigs.RAST.CDS.796) or ERR1022332.contigs.RAST.CDS.794 or (ERR1022332.contigs.RAST.CDS.616 or ERR1022332.contigs.RAST.CDS.795) or (ERR1022332.contigs.RAST.CDS.2141 or ERR1022332.contigs.RAST.CDS.791 or ERR1022332.contigs.RAST.CDS.792 or ERR1022332.contigs.RAST.CDS.619 or ERR1022332.contigs.RAST.CDS.35)

41. Glycyl-L-methionine transport via ABC system
   ATP [cytosol] + Glycyl-L-methionine [extracellular space] + Water [cytosol] => ADP [cytosol] + Glycyl-L-methionine [cytosol] + proton [cytosol] + hydrogenphosphate [cytosol]
   Genes: (ERR1022332.contigs.RAST.CDS.796 or ERR1022332.contigs.RAST.CDS.2143 or ERR1022332.contigs.RAST.CDS.615) or ERR1022332.contigs.RAST.CDS.794 or (ERR1022332.contigs.RAST.CDS.616 or ERR1022332.contigs.RAST.CDS.795) or (ERR1022332.contigs.RAST.CDS.792 or ERR1022332.contigs.RAST.CDS.619 or ERR1022332.contigs.RAST.CDS.35 or ERR1022332.contigs.RAST.CDS.2141 or ERR1022332.contigs.RAST.CDS.791)

42. Glycyl-L-phenylalanine transport via ABC system
   ATP [cytosol] + Glycylphenylalanine [extracellular space] + Water [cytosol] => ADP [cytosol] + Glycylphenylalanine [cytosol] + proton [cytosol] + hydrogenphosphate [cytosol]
   Genes: (ERR1022332.contigs.RAST.CDS.796 or ERR1022332.contigs.RAST.CDS.2143 or ERR1022332.contigs.RAST.CDS.615) or ERR1022332.contigs.RAST.CDS.794 or (ERR1022332.contigs.RAST.CDS.795 or ERR1022332.contigs.RAST.CDS.616) or (ERR1022332.contigs.RAST.CDS.2141 or ERR1022332.contigs.RAST.CDS.791 or ERR1022332.contigs.RAST.CDS.792 or ERR1022332.contigs.RAST.CDS.619 or ERR1022332.contigs.RAST.CDS.35)

43. Glycyl-L-proline transport via ABC system
   ATP [cytosol] + Glycylproline [extracellular space] + Water [cytosol] => ADP [cytosol] + Glycylproline [cytosol] + proton [cytosol] + hydrogenphosphate [cytosol]
   Genes: (ERR1022332.contigs.RAST.CDS.2143 or ERR1022332.contigs.RAST.CDS.615 or ERR1022332.contigs.RAST.CDS.796) or ERR1022332.contigs.RAST.CDS.794 or (ERR1022332.contigs.RAST.CDS.795 or ERR1022332.contigs.RAST.CDS.616) or (ERR1022332.contigs.RAST.CDS.35 or ERR1022332.contigs.RAST.CDS.792 or ERR1022332.contigs.RAST.CDS.619 or ERR1022332.contigs.RAST.CDS.791 or ERR1022332.contigs.RAST.CDS.2141)

44. Glycyl-L-tyrosine transport via ABC system
   ATP [cytosol] + Glycyl-L-tyrosine [extracellular space] + Water [cytosol] => ADP [cytosol] + Glycyl-L-tyrosine [cytosol] + proton [cytosol] + hydrogenphosphate [cytosol]
   Genes: (ERR1022332.contigs.RAST.CDS.796 or ERR1022332.contigs.RAST.CDS.615 or ERR1022332.contigs.RAST.CDS.2143) or ERR1022332.contigs.RAST.CDS.794 or (ERR1022332.contigs.RAST.CDS.795 or ERR1022332.contigs.RAST.CDS.616) or (ERR1022332.contigs.RAST.CDS.791 or ERR1022332.contigs.RAST.CDS.2141 or ERR1022332.contigs.RAST.CDS.35 or ERR1022332.contigs.RAST.CDS.792 or ERR1022332.contigs.RAST.CDS.619)

45. H2O Transport via Diffusion
   Water [extracellular space] <=> Water [cytosol]

46. Heme transport via ABC system, EC 3.6.3.41
   ATP [cytosol] + Water [cytosol] + Protoheme [extracellular space] => ADP [cytosol] + proton [cytosol] + Protoheme [cytosol] + hydrogenphosphate [cytosol]

47. Mercury (Hg+2) ABC transporter
   ATP [cytosol] + Water [cytosol] + Hg2+ [cytosol] => ADP [cytosol] + proton [cytosol] + Hg2+ [extracellular space] + hydrogenphosphate [cytosol]
   Genes: ERR1022332.contigs.RAST.CDS.2239 or ERR1022332.contigs.RAST.CDS.1872 or ERR1022332.contigs.RAST.CDS.707

48. Hypoxanthine Transport
   Hypoxanthine [extracellular space] <=> Hypoxanthine [cytosol]
   Genes: ERR1022332.contigs.RAST.CDS.1591

49. L-isoleucine reversible transport via proton symport
   proton [extracellular space] + L-isoleucine [extracellular space] <=> proton [cytosol] + L-isoleucine [cytosol]
   Genes: ERR1022332.contigs.RAST.CDS.1278

50. L-leucine reversible transport via proton symport
   proton [extracellular space] + L-leucine [extracellular space] <=> proton [cytosol] + L-leucine [cytosol]
   Genes: ERR1022332.contigs.RAST.CDS.1278

51. L-Lactate Reversible Transport via Proton Symport
   proton [extracellular space] + L-lactate [extracellular space] <=> proton [cytosol] + L-lactate [cytosol]
   Genes: ERR1022332.contigs.RAST.CDS.1588

52. maltose transport via PEP:Pyr PTS
   Maltose [extracellular space] + Phosphoenolpyruvate [cytosol] => Maltose 6-phosphate [cytosol] + Pyruvate [cytosol]
   Genes: unknown gene and ERR1022332.contigs.RAST.CDS.2591 and ERR1022332.contigs.RAST.CDS.1622 and ERR1022332.contigs.RAST.CDS.2591

53. D-mannose transport via PEP:Pyr PTS
   D-Mannose [extracellular space] + Phosphoenolpyruvate [cytosol] => D-Mannose 6-phosphate [cytosol] + Pyruvate [cytosol]
   Genes: (ERR1022332.contigs.RAST.CDS.2587 or ERR1022332.contigs.RAST.CDS.2315) or ((ERR1022332.contigs.RAST.CDS.2588 or ERR1022332.contigs.RAST.CDS.2314) and unknown gene and (ERR1022332.contigs.RAST.CDS.2589 or ERR1022332.contigs.RAST.CDS.2312) and ERR1022332.contigs.RAST.CDS.1622 and (ERR1022332.contigs.RAST.CDS.2313 or ERR1022332.contigs.RAST.CDS.2589))

54. L-methionyl-L-alanine transport via ABC system
   ATP [cytosol] + Water [cytosol] + L-methionyl-L-alanine [extracellular space] => ADP [cytosol] + proton [cytosol] + L-methionyl-L-alanine [cytosol] + hydrogenphosphate [cytosol]
   Genes: (ERR1022332.contigs.RAST.CDS.615 or ERR1022332.contigs.RAST.CDS.2143 or ERR1022332.contigs.RAST.CDS.796) or ERR1022332.contigs.RAST.CDS.794 or (ERR1022332.contigs.RAST.CDS.616 or ERR1022332.contigs.RAST.CDS.795) or (ERR1022332.contigs.RAST.CDS.791 or ERR1022332.contigs.RAST.CDS.2141 or ERR1022332.contigs.RAST.CDS.35 or ERR1022332.contigs.RAST.CDS.619 or ERR1022332.contigs.RAST.CDS.792)

55. D-methionine transport via ABC system
   ATP [cytosol] + Water [cytosol] + D-Methionine [extracellular space] => ADP [cytosol] + proton [cytosol] + D-Methionine [cytosol] + hydrogenphosphate [cytosol]
   Genes: unknown gene and ERR1022332.contigs.RAST.CDS.1955 and ERR1022332.contigs.RAST.CDS.1958

56. L-methionine S-oxide transport via ABC system
   ATP [cytosol] + Water [cytosol] + L-Methionine Sulfoxide [extracellular space] => ADP [cytosol] + proton [cytosol] + L-Methionine Sulfoxide [cytosol] + hydrogenphosphate [cytosol]
   Genes: ERR1022332.contigs.RAST.CDS.1955 and ERR1022332.contigs.RAST.CDS.1958 and unknown gene

57. L-methionine R-oxide transport via ABC system
   ATP [cytosol] + Water [cytosol] + L-methionine-R-sulfoxide [extracellular space] => ADP [cytosol] + proton [cytosol] + L-methionine-R-sulfoxide [cytosol] + hydrogenphosphate [cytosol]
   Genes: ERR1022332.contigs.RAST.CDS.1955 and ERR1022332.contigs.RAST.CDS.1958 and unknown gene

58. L-methionine transport via ABC system
   ATP [cytosol] + Water [cytosol] + L-methionine [extracellular space] => ADP [cytosol] + proton [cytosol] + L-methionine [cytosol] + hydrogenphosphate [cytosol]
   Genes: ERR1022332.contigs.RAST.CDS.1955 and ERR1022332.contigs.RAST.CDS.1958 and unknown gene

59. magnesium transport via ABC system, EC 3.6.3.2
   ATP [cytosol] + Water [cytosol] + magnesium [extracellular space] => ADP [cytosol] + proton [cytosol] + magnesium [cytosol] + hydrogenphosphate [cytosol]

60. Menaquinone secretion (menaquinone 7)
   Menaquinone 7 [extracellular space] => Menaquinone 7 [cytosol]

61. mannitol transport via PEP:Pyr PTS
   D-Mannitol [extracellular space] + Phosphoenolpyruvate [cytosol] => D-Mannitol 1-phosphate [cytosol] + Pyruvate [cytosol]
   Genes: ERR1022332.contigs.RAST.CDS.1622 and unknown genes

62. manganese transport in via proton symport
   proton [extracellular space] + Mn2+ [extracellular space] => proton [cytosol] + Mn2+ [cytosol]

63. Sodium Proton Antiporter (H:Na Is 1:1)
   proton [extracellular space] + Sodium [cytosol] <=> proton [cytosol] + Sodium [extracellular space]
   Genes: ERR1022332.contigs.RAST.CDS.59 or (ERR1022332.contigs.RAST.CDS.59 and unknown gene)

64. Transport of Ammonium ion, EC 3.2.1.18
   Ammonium [extracellular space] <=> Ammonium [cytosol]

65. NMN permease
   NMN [extracellular space] => NMN [cytosol]
   Genes: ERR1022332.contigs.RAST.CDS.2477

66. O2 transport in via diffusion
   O2 [extracellular space] => O2 [cytosol]

67. Lead (Pb+2) ABC transporter
   ATP [cytosol] + Water [cytosol] + Lead [cytosol] => ADP [cytosol] + proton [cytosol] + Lead [extracellular space] + hydrogenphosphate [cytosol]
   Genes: ERR1022332.contigs.RAST.CDS.1872 or ERR1022332.contigs.RAST.CDS.2239 or ERR1022332.contigs.RAST.CDS.707

68. L-phenylalanine reversible transport via proton symport
   proton [extracellular space] + L-phenylalanine [extracellular space] <=> proton [cytosol] + L-phenylalanine [cytosol]

69. phosphate transport via ABC system, EC 3.6.3.27
   ATP [cytosol] + Water [cytosol] + hydrogenphosphate [extracellular space] => ADP [cytosol] + proton [cytosol] + 2 hydrogenphosphate [cytosol]
   Genes: ERR1022332.contigs.RAST.CDS.1086 and ERR1022332.contigs.RAST.CDS.1089 and ERR1022332.contigs.RAST.CDS.1088 and ERR1022332.contigs.RAST.CDS.1087

70. PIt7ir
   3 Sodium [extracellular space] + hydrogenphosphate [extracellular space] => 3 Sodium [cytosol] + hydrogenphosphate [cytosol]
   Genes: ERR1022332.contigs.RAST.CDS.185 or ERR1022332.contigs.RAST.CDS.184 or ERR1022332.contigs.RAST.CDS.1182

71. Pantothenate sodium symporter
   Sodium [extracellular space] + (R)-Pantothenate [extracellular space] => Sodium [cytosol] + (R)-Pantothenate [cytosol]

72. Putrescine-ABC transport, EC 3.6.3.31
   ATP [cytosol] + Water [cytosol] + Putrescine [extracellular space] => ADP [cytosol] + proton [cytosol] + hydrogenphosphate [cytosol] + Putrescine [cytosol]
   Genes: ERR1022332.contigs.RAST.CDS.238 and unknown genes and ERR1022332.contigs.RAST.CDS.237 and ERR1022332.contigs.RAST.CDS.239

73. riboflavin transport in via proton symport reversible
   proton [extracellular space] + Riboflavin [extracellular space] <=> proton [cytosol] + Riboflavin [cytosol]
   Genes: ERR1022332.contigs.RAST.CDS.964 or ERR1022332.contigs.RAST.CDS.966

74. salicin transport via PEP:Pyr PTS
   Phosphoenolpyruvate [cytosol] + Salicin [extracellular space] => Pyruvate [cytosol] + Salicin 6-phosphate [cytosol]
   Genes: ERR1022332.contigs.RAST.CDS.1622 and (ERR1022332.contigs.RAST.CDS.429 or ERR1022332.contigs.RAST.CDS.1075 or ERR1022332.contigs.RAST.CDS.1653 or ERR1022332.contigs.RAST.CDS.1573) and (ERR1022332.contigs.RAST.CDS.1653 or ERR1022332.contigs.RAST.CDS.1573 or ERR1022332.contigs.RAST.CDS.429 or ERR1022332.contigs.RAST.CDS.1075) and (ERR1022332.contigs.RAST.CDS.1653 or ERR1022332.contigs.RAST.CDS.1573 or ERR1022332.contigs.RAST.CDS.429 or ERR1022332.contigs.RAST.CDS.1075) and unknown gene

75. D sorbitol transport via PEPPyr PTS
   Phosphoenolpyruvate [cytosol] + D-glucitol [extracellular space] => Pyruvate [cytosol] + D-Sorbitol 6-phosphate [cytosol]
   Genes: unknown genes and ERR1022332.contigs.RAST.CDS.1622 and unknown gene

76. Siroheme transport via ABC system
   ATP [cytosol] + Water [cytosol] + Siroheme [extracellular space] => ADP [cytosol] + proton [cytosol] + hydrogenphosphate [cytosol] + Siroheme [cytosol]

77. sulfate transport in via proton symport
   proton [extracellular space] + sulfate [extracellular space] <=> proton [cytosol] + sulfate [cytosol]
   Genes: ERR1022332.contigs.RAST.CDS.1128

78. spermidine transport via ABC system, EC 3.6.3.31
   ATP [cytosol] + Water [cytosol] + Spermidine [extracellular space] => ADP [cytosol] + proton [cytosol] + hydrogenphosphate [cytosol] + Spermidine [cytosol]
   Genes: unknown genes and ERR1022332.contigs.RAST.CDS.238 and ERR1022332.contigs.RAST.CDS.237 and ERR1022332.contigs.RAST.CDS.239

79. stachyose transport via ABC system (import)
   ATP [cytosol] + Water [cytosol] + Stachyose [extracellular space] => ADP [cytosol] + proton [cytosol] + hydrogenphosphate [cytosol] + Stachyose [cytosol]

80. Succinate transport via diffusion
   Succinate [cytosol] <=> Succinate [extracellular space]

81. sucrose transport via PEP:Pyr PTS, EC 2.7.1.69
   Phosphoenolpyruvate [cytosol] + Sucrose [extracellular space] => Pyruvate [cytosol] + Sucrose 6-phosphate [cytosol]
   Genes: unknown gene and ERR1022332.contigs.RAST.CDS.1622 and unknown genes

82. thiamine transport via ABC system
   ATP [cytosol] + Water [cytosol] + Thiamin [extracellular space] => ADP [cytosol] + proton [cytosol] + hydrogenphosphate [cytosol] + Thiamin [cytosol]

83. trehalose transport via PEP:Pyr PTS, EC 2.7.1.69
   Phosphoenolpyruvate [cytosol] + Trehalose [extracellular space] => Pyruvate [cytosol] + alpha,alpha-Trehalose 6-phosphate [cytosol]
   Genes: ERR1022332.contigs.RAST.CDS.1622 and unknown genes

84. L-tyrosine reversible transport via proton symport
   proton [extracellular space] + L-tyrosine [extracellular space] <=> proton [cytosol] + L-tyrosine [cytosol]

85. L-valine reversible transport via proton symport
   proton [extracellular space] + L-valine [extracellular space] <=> proton [cytosol] + L-valine [cytosol]
   Genes: ERR1022332.contigs.RAST.CDS.1278

86. zinc transport via ABC system, EC 3.6.3.5
   ATP [cytosol] + Water [cytosol] + Zinc [extracellular space] => ADP [cytosol] + proton [cytosol] + hydrogenphosphate [cytosol] + Zinc [cytosol]
   Genes: ERR1022332.contigs.RAST.CDS.2490 and ERR1022332.contigs.RAST.CDS.2489 and ERR1022332.contigs.RAST.CDS.2488

87. Major Facilitator (Mfs) Tcdb:2.A.18.6.3
   L-glutamate [extracellular space] + Sodium [extracellular space] => L-glutamate [cytosol] + Sodium [cytosol]
   Genes: ERR1022332.contigs.RAST.CDS.921

88. Major Facilitator(MFS) TCDB:2.A.1.14.6
   Chloride [extracellular space] <=> Chloride [cytosol]
   Genes: ERR1022332.contigs.RAST.CDS.607

89. Copper transport via ABC system, EC 3.6.3.4
   ATP [cytosol] + Cu2+ [extracellular space] + Water [cytosol] => ADP [cytosol] + Cu2+ [cytosol] + proton [cytosol] + hydrogenphosphate [cytosol]
   Genes: ERR1022332.contigs.RAST.CDS.707 or ERR1022332.contigs.RAST.CDS.1872 or ERR1022332.contigs.RAST.CDS.2239

90. Copper export via ATPase, EC 3.6.3, 3.6.3.4
   ATP [cytosol] + Cu2+ [cytosol] + Water [cytosol] => ADP [cytosol] + Cu2+ [extracellular space] + proton [cytosol] + hydrogenphosphate [cytosol]
   Genes: ERR1022332.contigs.RAST.CDS.1872 or ERR1022332.contigs.RAST.CDS.2239 or ERR1022332.contigs.RAST.CDS.707

91. potassium transport via uniport reversible (facilitated diffusion)
   potassium [extracellular space] <=> potassium [cytosol]

92. potassium proton antiporter irreversible
   proton [extracellular space] + potassium [cytosol] => proton [cytosol] + potassium [extracellular space]
   Genes: ERR1022332.contigs.RAST.CDS.1124 or (ERR1022332.contigs.RAST.CDS.1211 or ERR1022332.contigs.RAST.CDS.1502) or (ERR1022332.contigs.RAST.CDS.1503 or ERR1022332.contigs.RAST.CDS.1212 or ERR1022332.contigs.RAST.CDS.1125)

93. D-ribose transport out via ABC system
   ATP [cytosol] + Water [cytosol] + D-ribose [cytosol] => ADP [cytosol] + proton [cytosol] + hydrogenphosphate [cytosol] + D-ribose [extracellular space]
   Genes: unknown genes and ERR1022332.contigs.RAST.CDS.2226 and unknown gene

94. D-ribose transport via ABC system, EC 3.6.3.17
   ATP [cytosol] + Water [cytosol] + D-ribose [extracellular space] => ADP [cytosol] + proton [cytosol] + hydrogenphosphate [cytosol] + D-ribose [cytosol]
   Genes: unknown gene and ERR1022332.contigs.RAST.CDS.2226 and unknown genes

Genes: ERR1022332.contigs.RAST.CDS.334, ERR1022332.contigs.RAST.CDS.1622, ERR1022332.contigs.RAST.CDS.2143, ERR1022332.contigs.RAST.CDS.615, ERR1022332.contigs.RAST.CDS.796, ERR1022332.contigs.RAST.CDS.794, ERR1022332.contigs.RAST.CDS.616, ERR1022332.contigs.RAST.CDS.795, ERR1022332.contigs.RAST.CDS.35, ERR1022332.contigs.RAST.CDS.619, ERR1022332.contigs.RAST.CDS.792, ERR1022332.contigs.RAST.CDS.791, ERR1022332.contigs.RAST.CDS.2141, ERR1022332.contigs.RAST.CDS.429, ERR1022332.contigs.RAST.CDS.1075, ERR1022332.contigs.RAST.CDS.1653, ERR1022332.contigs.RAST.CDS.1573, ERR1022332.contigs.RAST.CDS.1932, ERR1022332.contigs.RAST.CDS.2239, ERR1022332.contigs.RAST.CDS.1872, ERR1022332.contigs.RAST.CDS.707, ERR1022332.contigs.RAST.CDS.1994, ERR1022332.contigs.RAST.CDS.2328, ERR1022332.contigs.RAST.CDS.2306, ERR1022332.contigs.RAST.CDS.1900, ERR1022332.contigs.RAST.CDS.651, ERR1022332.contigs.RAST.CDS.627, ERR1022332.contigs.RAST.CDS.799, ERR1022332.contigs.RAST.CDS.634, ERR1022332.contigs.RAST.CDS.650, ERR1022332.contigs.RAST.CDS.12, ERR1022332.contigs.RAST.CDS.2268, ERR1022332.contigs.RAST.CDS.731, ERR1022332.contigs.RAST.CDS.1674, ERR1022332.contigs.RAST.CDS.1510, ERR1022332.contigs.RAST.CDS.1508, ERR1022332.contigs.RAST.CDS.25, ERR1022332.contigs.RAST.CDS.1506, ERR1022332.contigs.RAST.CDS.1509, ERR1022332.contigs.RAST.CDS.1192, ERR1022332.contigs.RAST.CDS.250, ERR1022332.contigs.RAST.CDS.2204, ERR1022332.contigs.RAST.CDS.1065, ERR1022332.contigs.RAST.CDS.2197, ERR1022332.contigs.RAST.CDS.2203, ERR1022332.contigs.RAST.CDS.1995, ERR1022332.contigs.RAST.CDS.401, ERR1022332.contigs.RAST.CDS.2226, ERR1022332.contigs.RAST.CDS.2596, ERR1022332.contigs.RAST.CDS.599, ERR1022332.contigs.RAST.CDS.2090, ERR1022332.contigs.RAST.CDS.312, ERR1022332.contigs.RAST.CDS.1209, ERR1022332.contigs.RAST.CDS.2591, ERR1022332.contigs.RAST.CDS.189, ERR1022332.contigs.RAST.CDS.921, ERR1022332.contigs.RAST.CDS.1591, ERR1022332.contigs.RAST.CDS.1278, ERR1022332.contigs.RAST.CDS.1124, ERR1022332.contigs.RAST.CDS.1211, ERR1022332.contigs.RAST.CDS.1502, ERR1022332.contigs.RAST.CDS.1503, ERR1022332.contigs.RAST.CDS.1212, ERR1022332.contigs.RAST.CDS.1125, ERR1022332.contigs.RAST.CDS.1588, ERR1022332.contigs.RAST.CDS.2587, ERR1022332.contigs.RAST.CDS.2315, ERR1022332.contigs.RAST.CDS.2588, ERR1022332.contigs.RAST.CDS.2314, ERR1022332.contigs.RAST.CDS.2589, ERR1022332.contigs.RAST.CDS.2312, ERR1022332.contigs.RAST.CDS.2313, ERR1022332.contigs.RAST.CDS.1955, ERR1022332.contigs.RAST.CDS.1958, ERR1022332.contigs.RAST.CDS.59, ERR1022332.contigs.RAST.CDS.2477, ERR1022332.contigs.RAST.CDS.1086, ERR1022332.contigs.RAST.CDS.1089, ERR1022332.contigs.RAST.CDS.1088, ERR1022332.contigs.RAST.CDS.1087, ERR1022332.contigs.RAST.CDS.185, ERR1022332.contigs.RAST.CDS.184, ERR1022332.contigs.RAST.CDS.1182, ERR1022332.contigs.RAST.CDS.238, ERR1022332.contigs.RAST.CDS.237, ERR1022332.contigs.RAST.CDS.239, ERR1022332.contigs.RAST.CDS.964, ERR1022332.contigs.RAST.CDS.966, ERR1022332.contigs.RAST.CDS.1128, ERR1022332.contigs.RAST.CDS.2490, ERR1022332.contigs.RAST.CDS.2489, ERR1022332.contigs.RAST.CDS.2488, ERR1022332.contigs.RAST.CDS.607

Subsystem: Transport, extracellular